Lactobacillus plantarum strain LPL-1 (Tjmoutinho/Lactobacillus): Phosphonate and phosphinate metabolism
Organism: Lactiplantibacillus plantarum
3 reactions and 3 genes.
The model file names no subsystems; reactions are grouped by the subsystem or pathway that their identifiers have in BiGG, VMH, KEGG or MetaCyc, so a group may be only a fragment of its pathway.

1. CTP:ethanolamine-phosphate cytidylyltransferase, EC 2.7.7.14
   CTP + Ciliatine ⇌ PPi + H+ + CMPciliatine  (cytosol)
   Genes: 1590_._482_._peg_._1746

2. (2-Aminoethyl)phosphonate:pyruvate aminotransferase, EC 2.6.1.37
   Pyruvate + Ciliatine ⇌ L-Alanine + Phosphonoacetaldehyde  (cytosol)
   Genes: 1590_._482_._peg_._2503

3. 2-Phosphonoacetaldehyde phosphonohydrolase, EC 3.11.1.1
   H2O + Phosphonoacetaldehyde → Phosphate + H+ + Acetaldehyde  (cytosol)
   Genes: 1590_._482_._peg_._2502